A KEGG organism pathway
Organism: Levilactobacillus koreensis (Prokaryotes > Bacteria > Bacilli > Levilactobacillus)
Genes are placed on KEGG's reference pathway by orthology. The organism may not use every step.

## Reaction sequence 1
(1) beta-D-Glucose 6-phosphate => D-Glucono-1,5-lactone 6-phosphate. beta-D-Glucose 6-phosphate + NADP+ <=> D-Glucono-1,5-lactone 6-phosphate + NADPH + H+ (R02736, EC 1.1.1.363, 1.1.1.49). Catalysed by glucose-6-phosphate 1-dehydrogenase: ABN16_06130. Alternatively: beta-D-Glucose 6-phosphate + NAD+ <=> D-Glucono-1,5-lactone 6-phosphate + NADH + H+ (R10907, EC 1.1.1.363). Catalysed by glucose-6-phosphate 1-dehydrogenase: ABN16_06130.
(2) D-Glucono-1,5-lactone 6-phosphate => 6-Phospho-D-gluconate. D-Glucono-1,5-lactone 6-phosphate + H2O <=> 6-Phospho-D-gluconate (R02035, EC 3.1.1.31). Catalysed by 6-phosphogluconolactonase: ABN16_08775.
(3) 6-Phospho-D-gluconate => D-Ribulose 5-phosphate. 6-Phospho-D-gluconate + NADP+ <=> D-Ribulose 5-phosphate + CO2 + NADPH + H+ (R01528, EC 1.1.1.44). Catalysed by 6-phosphogluconate dehydrogenase: ABN16_06120, ABN16_10615. Alternatively: 6-Phospho-D-gluconate + NAD+ <=> D-Ribulose 5-phosphate + CO2 + NADH + H+ (R10221, EC 1.1.1.343). Catalysed by 6-phosphogluconate dehydrogenase: ABN16_06120, ABN16_10615.
(4) D-Ribulose 5-phosphate <=> D-Xylulose 5-phosphate (R01529, EC 5.1.3.1). Catalysed by ribulose-phosphate 3-epimerase: ABN16_13310.
(5) From the product of step 3: D-Ribulose 5-phosphate <=> D-Ribose 5-phosphate. D-Ribose 5-phosphate <=> D-Ribulose 5-phosphate (R01056, EC 5.3.1.6). Catalysed by ribose 5-phosphate isomerase A: ABN16_01930.
(6) D-Ribose 5-phosphate + D-Xylulose 5-phosphate <=> Sedoheptulose 7-phosphate + D-Glyceraldehyde 3-phosphate. Sedoheptulose 7-phosphate + D-Glyceraldehyde 3-phosphate <=> D-Ribose 5-phosphate + D-Xylulose 5-phosphate (R01641, EC 2.2.1.1). Catalysed by transketolase: ABN16_11465.
(7) Sedoheptulose 7-phosphate + D-Glyceraldehyde 3-phosphate <=> D-Erythrose 4-phosphate + D-Fructose 6-phosphate (R08575, EC 2.2.1.2). Catalysed by transaldolase: ABN16_12295.
(8) D-Erythrose 4-phosphate + D-Xylulose 5-phosphate <=> D-Fructose 6-phosphate + D-Glyceraldehyde 3-phosphate. D-Fructose 6-phosphate + D-Glyceraldehyde 3-phosphate <=> D-Erythrose 4-phosphate + D-Xylulose 5-phosphate (R01067, EC 2.2.1.1). Catalysed by transketolase: ABN16_11465.
(9) D-Fructose 6-phosphate <=> alpha-D-Glucose 6-phosphate. alpha-D-Glucose 6-phosphate <=> D-Fructose 6-phosphate (R13199, EC 5.3.1.9). Catalysed by glucose-6-phosphate isomerase: pgi (ABN16_01085).
(10) alpha-D-Glucose 6-phosphate <=> beta-D-Glucose 6-phosphate (R02739, EC 5.3.1.9). Catalysed by glucose-6-phosphate isomerase: pgi.

## Reaction sequence 2
(1) Glycerone phosphate <=> D-Glyceraldehyde 3-phosphate. D-Glyceraldehyde 3-phosphate <=> Glycerone phosphate (R01015, EC 5.3.1.1). Catalysed by triosephosphate isomerase (TIM): ABN16_01455.
(2) D-Glyceraldehyde 3-phosphate <=> 3-Phospho-D-glyceroyl phosphate. D-Glyceraldehyde 3-phosphate + Orthophosphate + NAD+ <=> 3-Phospho-D-glyceroyl phosphate + NADH + H+ (R01061, EC 1.2.1.12). Catalysed by glyceraldehyde 3-phosphate dehydrogenase (phosphorylating): ABN16_01465.
(3) 3-Phospho-D-glyceroyl phosphate <=> 3-Phospho-D-glycerate. ATP + 3-Phospho-D-glycerate <=> ADP + 3-Phospho-D-glyceroyl phosphate (R01512, EC 2.7.2.3). Catalysed by phosphoglycerate kinase: ABN16_01460.
(4) 3-Phospho-D-glycerate <=> 2-Phospho-D-glycerate. 2-Phospho-D-glycerate <=> 3-Phospho-D-glycerate (R01518, EC 5.4.2.11). Catalysed by 2,3-bisphosphoglycerate-dependent phosphoglycerate mutase: ABN16_01945, gpmA (ABN16_03465), ABN16_05330.
(5) 2-Phospho-D-glycerate <=> Phosphoenolpyruvate. 2-Phospho-D-glycerate <=> Phosphoenolpyruvate + H2O (R00658, EC 4.2.1.11). Catalysed by enolase 1/2/3: eno (ABN16_01450).
(6) Phosphoenolpyruvate => Pyruvate. ATP + Pyruvate <=> ADP + Phosphoenolpyruvate (R00200, EC 2.7.1.40). Catalysed by pyruvate kinase: ABN16_12300.

## Reaction sequence 3
(1) Acetyl-CoA <=> Acetyl phosphate. Acetyl-CoA + Orthophosphate <=> CoA + Acetyl phosphate (R00230, EC 2.3.1.8). Catalysed by phosphate acetyltransferase: ABN16_01395.
(2) Acetyl phosphate <=> Acetate. ATP + Acetate <=> ADP + Acetyl phosphate (R00315, EC 2.7.2.1). Catalysed by acetate kinase: ABN16_00505, ABN16_06355.

## Reaction sequence 4 (genes listed for only part of it)
(1) D-Gluconic acid => 2-Dehydro-3-deoxy-D-gluconate. Reaction R01538. No gene is listed for this step.
(2) 2-Dehydro-3-deoxy-D-gluconate => 2-Dehydro-3-deoxy-6-phospho-D-gluconate. ATP + 2-Dehydro-3-deoxy-D-gluconate <=> ADP + 2-Dehydro-3-deoxy-6-phospho-D-gluconate (R01541, EC 2.7.1.45). Catalysed by 2-dehydro-3-deoxygluconokinase: ABN16_07705.
(3) 2-Dehydro-3-deoxy-6-phospho-D-gluconate <=> D-Glyceraldehyde 3-phosphate + Pyruvate (R05605, EC 4.1.2.14). Catalysed by 2-dehydro-3-deoxyphosphogluconate aldolase / (4S)-4-hydroxy-2-oxoglutarate aldolase: ABN16_07710.
(4) D-Glyceraldehyde 3-phosphate <=> 3-Phospho-D-glyceroyl phosphate. Reaction R01061 (ABN16_01465), as in step 2 of reaction sequence 2.
(5) 3-Phospho-D-glyceroyl phosphate <=> 3-Phospho-D-glycerate. Reaction R01512 (ABN16_01460), as in step 3 of reaction sequence 2.

## Further reactions
* Fumarate <=> (S)-Malate. (S)-Malate <=> Fumarate + H2O (R01082, EC 4.2.1.2). Catalysed by fumarate hydratase, class II: ABN16_01200.
* Acetoacetyl-CoA <=> Acetyl-CoA. 2 Acetyl-CoA <=> CoA + Acetoacetyl-CoA (R00238, EC 2.3.1.9). Catalysed by acetyl-CoA C-acetyltransferase: ABN16_05920.
* Pyruvate => Phosphoenolpyruvate. ATP + Pyruvate + H2O <=> AMP + Phosphoenolpyruvate + Orthophosphate (R00199, EC 2.7.9.2). Catalysed by pyruvate, water dikinase: ABN16_08565.
* alpha-D-Glucose => alpha-D-Glucose 6-phosphate. ATP + alpha-D-Glucose <=> ADP + alpha-D-Glucose 6-phosphate (R01786, EC 2.7.1.2). Catalysed by glucokinase: ABN16_13500.
* Glycine => L-Serine. 5,10-Methylenetetrahydrofolate + Glycine + H2O <=> Tetrahydrofolate + L-Serine (R00945, EC 2.1.2.1). Catalysed by glycine hydroxymethyltransferase: glyA (ABN16_00975).
* Glycine => Ammonia. Glycine + Tetrahydrofolate + NAD+ <=> 5,10-Methylenetetrahydrofolate + Ammonia + CO2 + NADH + H+ (R01221, EC 1.4.1.27). Catalysed by dihydrolipoyl dehydrogenase: ABN16_11540; glycine cleavage system H protein: ABN16_08425.
* (S)-Malate <=> Pyruvate. (S)-Malate + NAD+ <=> Pyruvate + CO2 + NADH + H+ (R00214, EC 1.1.1.38). Catalysed by malate dehydrogenase (oxaloacetate-decarboxylating): ABN16_02890.
* Formate + Tetrahydrofolate => 10-Formyltetrahydrofolate. Tetrahydrofolate + Formate + ATP <=> ADP + Orthophosphate + 10-Formyltetrahydrofolate (R00943, EC 6.3.4.3). Catalysed by formate--tetrahydrofolate ligase: ABN16_12830.
* 10-Formyltetrahydrofolate => 5,10-Methenyltetrahydrofolate. 5,10-Methenyltetrahydrofolate + H2O <=> 10-Formyltetrahydrofolate + H+ (R01655, EC 3.5.4.9). Catalysed by methylenetetrahydrofolate dehydrogenase (NADP+) / methenyltetrahydrofolate cyclohydrolase: ABN16_13410.
* 5,10-Methenyltetrahydrofolate => 5,10-Methylenetetrahydrofolate. 5,10-Methylenetetrahydrofolate + NADP+ <=> 5,10-Methenyltetrahydrofolate + NADPH (R01220, EC 1.5.1.5). Catalysed by methylenetetrahydrofolate dehydrogenase (NADP+) / methenyltetrahydrofolate cyclohydrolase: ABN16_13410.
* Dihydrolipoylprotein => Lipoylprotein. Dihydrolipoylprotein + NAD+ <=> Lipoylprotein + NADH + H+ (R03815, EC 1.8.1.4). Catalysed by dihydrolipoyl dehydrogenase: ABN16_11540.
* D-Ribose 5-phosphate <=> 5-Phospho-alpha-D-ribose 1-diphosphate. ATP + D-Ribose 5-phosphate <=> AMP + 5-Phospho-alpha-D-ribose 1-diphosphate (R01049, EC 2.7.6.1). Catalysed by ribose-phosphate pyrophosphokinase: ABN16_02455, ABN16_11410.
* Pyruvate => Acetyl-CoA. Pyruvate + CoA + NAD+ <=> Acetyl-CoA + CO2 + NADH + H+ (R00209, EC 1.2.1.104). Catalysed by pyruvate dehydrogenase E1 component subunit alpha: ABN16_11525; pyruvate dehydrogenase E1 component subunit beta: ABN16_11530; dihydrolipoyl dehydrogenase: ABN16_11540; pyruvate dehydrogenase E2 component (dihydrolipoyllysine-residue acetyltransferase): ABN16_11535.
* Crotonoyl-CoA => Butanoyl-CoA. Butanoyl-CoA + NAD+ <=> Crotonoyl-CoA + NADH + H+ (R01171, EC 1.3.1.44). Catalysed by enoyl-[acyl-carrier protein] reductase / trans-2-enoyl-CoA reductase (NAD+): ABN16_03990.
* 2-Oxoglutarate => Succinyl-CoA. 2-Oxoglutarate + CoA + NAD+ <=> Succinyl-CoA + CO2 + NADH + H+ (R08549, EC 1.2.1.105). Catalysed by dihydrolipoyl dehydrogenase: ABN16_11540.
* alpha-D-Glucose 6-phosphate <=> beta-D-Fructose 6-phosphate (R02740, EC 5.3.1.9). Catalysed by glucose-6-phosphate isomerase: pgi.
* L-Serine => Ammonia + Pyruvate. L-Serine <=> Pyruvate + Ammonia (R00220, EC 4.3.1.17). Catalysed by L-serine dehydratase: ABN16_07525, ABN16_07530.
* Ammonia => Carbamoyl phosphate. ATP + Ammonia + HCO3- <=> ADP + Carbamoyl phosphate + H2O (R00150, EC 2.7.2.2). Catalysed by carbamate kinase: ABN16_03065.
* D-Gluconic acid => 6-Phospho-D-gluconate. ATP + D-Gluconic acid <=> ADP + 6-Phospho-D-gluconate (R01737, EC 2.7.1.12). Catalysed by gluconokinase: ABN16_10610.

The pathway described above: Carbon metabolism - Levilactobacillus koreensis
KEGG pathway lko01200
Class: Pathway map

## Modules complete in this genome
* Glycolysis, core module involving three-carbon compounds (M00002)
* Pentose phosphate pathway (Pentose phosphate cycle) (M00004)
* PRPP biosynthesis, ribose-5P => PRPP (M00005)
* Pentose phosphate pathway, oxidative phase, glucose-6P => ribulose-5P (M00006)
* Pentose phosphate pathway, non-oxidative phase, fructose-6P => ribose-5P (M00007)
* Phosphate acetyltransferase-acetate kinase pathway, acetyl-CoA => acetate (M00579)
* Pyruvate oxidation, pyruvate => acetyl-CoA (M00307)
